One subsystem of Gut microbiome atlas model msp_0801, a genome-scale metabolic model of Sutterella parvirubra (metagenomic species pangenome msp_0801): 13 reactions.
The model file names no subsystems; reactions are grouped by the subsystem or pathway that their identifiers have in BiGG, VMH, KEGG or MetaCyc, so a group may be only a fragment of its pathway.

1. L-Glutamate:NADP+ oxidoreductase (deaminating), EC 1.4.1.3, 1.4.1.4
   NADPH + NH3 + 2-Oxoglutarate + H+ → H2O + NADP + L-Glutamate  (cytosol)

2. L-Glutamate:ammonia ligase (ADP-forming), EC 6.3.1.2
   ATP + NH3 + L-Glutamate → ADP + Phosphate + L-Glutamine + H+  (cytosol)

3. L-Glutamate:NADP+ oxidoreductase (transaminating), EC 1.4.1.13
   NADPH + 2-Oxoglutarate + L-Glutamine + H+ → NADP + 2 L-Glutamate  (cytosol)

4. 4-Aminobutanoate:2-oxoglutarate aminotransferase, EC 2.6.1.19
   2-Oxoglutarate + GABA ⇌ L-Glutamate + 4-Oxobutanoate  (cytosol)

5. Succinate-semialdehyde:NADP+ oxidoreductase, EC 1.2.1.16
   H2O + NADP + 4-Oxobutanoate → NADPH + Succinate + 2 H+  (cytosol)

6. L-Glutamine amidohydrolase, EC 3.5.1.2, 3.5.1.38, 6.3.5.5
   H2O + L-Glutamine → NH3 + L-Glutamate  (cytosol)

7. L-aspartate:L-glutamine amido-ligase (AMP-forming), EC 6.3.5.4
   H2O + ATP + L-Aspartate + L-Glutamine → PPi + AMP + L-Glutamate + L-Asparagine  (cytosol)

8. L-Asparagine amidohydrolase, EC 3.5.1.1, 3.5.1.38
   H2O + L-Asparagine → NH3 + L-Aspartate  (cytosol)

9. L-Aspartate ammonia-lyase, EC 3.5.1.38, 4.3.1.1
   L-Aspartate → NH3 + Fumarate  (cytosol)

10. L-Aspartate racemase, EC 5.1.1.13
   L-Aspartate ⇌ D-Aspartate  (cytosol)

11. L-Citrulline:L-aspartate ligase (AMP-forming), EC 6.3.4.5
   ATP + L-Aspartate + Citrulline ⇌ PPi + AMP + L-Argininosuccinate  (cytosol)

12. N-(L-Argininosuccinate) arginie-lyase, EC 4.3.2.1
   L-Argininosuccinate → L-Arginine + Fumarate  (cytosol)

13. L-Glutamine:D-fructose-6-phosphate aminotransferase (hexose, EC 2.6.1.16
   L-Glutamine + D-fructose-6-phosphate → L-Glutamate + D-Glucosamine phosphate  (cytosol)

Subsystem: Alanine, aspartate and glutamate metabolism